lista-GEM (LabFisUFV/lista-GEM): Histidine metabolism
Organism: an organism or community that the file does not name
20 reactions and 15 genes.
The model file names no subsystems; reactions are grouped by the subsystem or pathway that their identifiers have in BiGG, VMH, KEGG or MetaCyc, so a group may be only a fragment of its pathway.

1. aldehyde dehydrogenase (3-aminopropanal, NAD), EC 1.2.1.3
   3-aminopropanal + H2O + NAD => beta-alanine + 2 H+ + NADH  (cytoplasm)
   Genes: ODQ69510.1 or ODQ70419.1 or ODQ72007.1 or ODQ73381.1 or ODQ75322.1 or ODQ69191.1 or ODQ69510.1 or ODQ70419.1 or ODQ72007.1 or ODQ73381.1 or ODQ75322.1 or ODQ70788.1 or ODQ69191.1 or ODQ69510.1 or ODQ70419.1 or ODQ72007.1 or ODQ73381.1 or ODQ75322.1
   Note: Included by getModelFromHomology

2. aldehyde dehydrogenase (acetaldehyde, NADP), EC 1.2.1.4
   acetaldehyde + H2O + NADP(+) => acetate + 2 H+ + NADPH  (cytoplasm)
   Genes: ODQ69510.1 or ODQ70419.1 or ODQ72007.1 or ODQ73381.1 or ODQ75322.1 or ODQ69191.1 or ODQ69510.1 or ODQ70419.1 or ODQ72007.1 or ODQ73381.1 or ODQ75322.1 or ODQ69191.1 or ODQ69510.1 or ODQ70419.1 or ODQ72007.1 or ODQ73381.1 or ODQ75322.1
   Note: Included by getModelFromHomology

3. aldehyde dehydrogenase (acetylaldehyde, NAD), EC 1.2.1.5
   acetaldehyde + H2O + NAD => acetate + 2 H+ + NADH  (mitochondrion)
   Genes: ODQ69191.1 or ODQ69510.1 or ODQ70419.1 or ODQ71777.1 or ODQ72007.1 or ODQ73381.1 or ODQ75322.1 or ODQ69510.1 or ODQ70419.1 or ODQ72007.1 or ODQ73381.1 or ODQ75322.1 or ODQ69191.1 or ODQ69510.1 or ODQ70419.1 or ODQ72007.1 or ODQ73381.1 or ODQ75322.1 or ODQ69191.1 or ODQ69510.1 or ODQ70419.1 or ODQ72007.1 or ODQ73381.1 or ODQ75322.1
   Note: Included by getModelFromHomology

4. aldehyde dehydrogenase (acetylaldehyde, NADP), EC 1.2.1.5
   acetaldehyde + H2O + NADP(+) => acetate + 2 H+ + NADPH  (mitochondrion)
   Genes: ODQ69191.1 or ODQ69510.1 or ODQ70419.1 or ODQ71777.1 or ODQ72007.1 or ODQ73381.1 or ODQ75322.1 or ODQ69510.1 or ODQ70419.1 or ODQ72007.1 or ODQ73381.1 or ODQ75322.1 or ODQ69191.1 or ODQ69510.1 or ODQ70419.1 or ODQ72007.1 or ODQ73381.1 or ODQ75322.1 or ODQ69191.1 or ODQ69510.1 or ODQ70419.1 or ODQ72007.1 or ODQ73381.1 or ODQ75322.1
   Note: Included by getModelFromHomology

5. aldehyde dehydrogenase (indole-3-acetaldehyde, NAD), EC 1.2.1.5
   H2O + indol-3-ylacetaldehyde + NAD => 2 H+ + indole-3-acetate + NADH  (mitochondrion)
   Genes: ODQ69191.1 or ODQ69510.1 or ODQ70419.1 or ODQ71777.1 or ODQ72007.1 or ODQ73381.1 or ODQ75322.1 or ODQ69510.1 or ODQ70419.1 or ODQ72007.1 or ODQ73381.1 or ODQ75322.1 or ODQ69191.1 or ODQ69510.1 or ODQ70419.1 or ODQ72007.1 or ODQ73381.1 or ODQ75322.1 or ODQ69191.1 or ODQ69510.1 or ODQ70419.1 or ODQ72007.1 or ODQ73381.1 or ODQ75322.1
   Note: Included by getModelFromHomology

6. aldehyde dehydrogenase (indole-3-acetaldehyde, NADP), EC 1.2.1.4
   H2O + indol-3-ylacetaldehyde + NADP(+) => 2 H+ + indole-3-acetate + NADPH  (cytoplasm)
   Genes: ODQ69510.1 or ODQ70419.1 or ODQ72007.1 or ODQ73381.1 or ODQ75322.1 or ODQ69191.1 or ODQ69510.1 or ODQ70419.1 or ODQ72007.1 or ODQ73381.1 or ODQ75322.1 or ODQ69191.1 or ODQ69510.1 or ODQ70419.1 or ODQ72007.1 or ODQ73381.1 or ODQ75322.1
   Note: Included by getModelFromHomology

7. aldehyde dehydrogenase (indole-3-acetaldehyde, NADP), EC 1.2.1.5
   H2O + indol-3-ylacetaldehyde + NADP(+) => 2 H+ + indole-3-acetate + NADPH  (mitochondrion)
   Genes: ODQ69191.1 or ODQ69510.1 or ODQ70419.1 or ODQ71777.1 or ODQ72007.1 or ODQ73381.1 or ODQ75322.1 or ODQ69510.1 or ODQ70419.1 or ODQ72007.1 or ODQ73381.1 or ODQ75322.1 or ODQ69191.1 or ODQ69510.1 or ODQ70419.1 or ODQ72007.1 or ODQ73381.1 or ODQ75322.1 or ODQ69191.1 or ODQ69510.1 or ODQ70419.1 or ODQ72007.1 or ODQ73381.1 or ODQ75322.1
   Note: Included by getModelFromHomology

8. aldehyde dehydrogenase (phenylacetaldehyde, NAD), EC 1.2.1.3
   H2O + NAD + phenylacetaldehyde => 2 H+ + NADH + phenylacetic acid  (cytoplasm)
   Genes: ODQ69510.1 or ODQ70419.1 or ODQ72007.1 or ODQ73381.1 or ODQ75322.1 or ODQ69191.1 or ODQ69510.1 or ODQ70419.1 or ODQ72007.1 or ODQ73381.1 or ODQ75322.1 or ODQ69191.1 or ODQ69510.1 or ODQ70419.1 or ODQ72007.1 or ODQ73381.1 or ODQ75322.1
   Note: Included by getModelFromHomology

9. Aminobutyraldehyde dehydrogenase, EC 1.2.1.5
   4-aminobutanal + H2O + NAD => gamma-aminobutyrate + 2 H+ + NADH  (mitochondrion)
   Genes: ODQ69191.1 or ODQ69510.1 or ODQ70419.1 or ODQ71777.1 or ODQ72007.1 or ODQ73381.1 or ODQ75322.1 or ODQ69510.1 or ODQ70419.1 or ODQ72007.1 or ODQ73381.1 or ODQ75322.1 or ODQ69191.1 or ODQ69510.1 or ODQ70419.1 or ODQ72007.1 or ODQ73381.1 or ODQ75322.1 or ODQ69191.1 or ODQ69510.1 or ODQ70419.1 or ODQ72007.1 or ODQ73381.1 or ODQ75322.1
   Note: Included by getModelFromHomology

10. ATP phosphoribosyltransferase, EC 2.4.2.17
   ATP + PRPP => 5-phosphoribosyl-ATP + diphosphate  (cytoplasm)
   Genes: ODQ73003.1
   Note: Included by getModelFromHomology

11. phosphoribosyl-ATP pyrophosphatase, EC 1.1.1.23, 3.5.4.19, 3.6.1.31
   5-phosphoribosyl-ATP + H2O => 1-(5-phosphoribosyl)-5'-AMP + diphosphate + H+  (cytoplasm)
   Genes: ODQ72100.1
   Note: Included by getModelFromHomology

12. phosphoribosyl-AMP cyclohydrolase, EC 1.1.1.23, 3.5.4.19, 3.6.1.31
   1-(5-phosphoribosyl)-5'-AMP + H2O => 1-(5-phospho-D-ribosyl)-5-[(5-phospho-D-ribosylamino)methylideneamino]imidazole-4-carboxamide  (cytoplasm)
   Genes: ODQ72100.1
   Note: Included by getModelFromHomology

13. 1-(5-phosphoribosyl)-5-[(5-phosphoribosylamino)methylideneamino)imidazole-4-carboxamide isomerase, EC 5.3.1.16
   1-(5-phospho-D-ribosyl)-5-[(5-phospho-D-ribosylamino)methylideneamino]imidazole-4-carboxamide => 5-[(5-phospho-1-deoxy-D-ribulos-1-ylamino)methylideneamino]-1-(5-phospho-D-ribosyl)imidazole-4-carboxamide  (cytoplasm)
   Genes: ODQ74157.1
   Note: Included by getModelFromHomology

14. Imidazole-glycerol-3-phosphate synthase, EC 2.4.2.-, 4.1.3.-
   5-[(5-phospho-1-deoxy-D-ribulos-1-ylamino)methylideneamino]-1-(5-phospho-D-ribosyl)imidazole-4-carboxamide + L-glutamine => AICAR + D-erythro-1-(imidazol-4-yl)glycerol 3-phosphate + H+ + L-glutamate  (cytoplasm)
   Genes: ODQ74190.1
   Note: Included by getModelFromHomology

15. imidazoleglycerol-phosphate dehydratase, EC 4.2.1.19
   D-erythro-1-(imidazol-4-yl)glycerol 3-phosphate => 3-(imidazol-4-yl)-2-oxopropyl dihydrogen phosphate + H2O  (cytoplasm)
   Genes: ODQ75453.1
   Note: Included by getModelFromHomology

16. histidinol-phosphate transaminase, EC 2.6.1.9
   3-(imidazol-4-yl)-2-oxopropyl dihydrogen phosphate + L-glutamate => 2-oxoglutarate + L-histidinol phosphate  (cytoplasm)
   Genes: ODQ76348.1
   Note: Included by getModelFromHomology

17. histidinol-phosphatase, EC 3.1.3.15
   H2O + L-histidinol phosphate => L-histidinol + phosphate  (cytoplasm)
   Genes: ODQ76663.1
   Note: Included by getModelFromHomology

18. histidinol dehydrogenase, EC 1.1.1.23, 3.5.4.19, 3.6.1.31
   H2O + L-histidinol + 2 NAD => 3 H+ + L-histidine + 2 NADH  (cytoplasm)
   Genes: ODQ72100.1
   Note: Included by getModelFromHomology

19. acetaldehyde dehydrogenase, EC 1.2.1.3
   acetaldehyde + H2O + NAD => acetate + H+ + NADH  (cytoplasm)
   Genes: ODQ69191.1 or ODQ69510.1 or ODQ70419.1 or ODQ71777.1 or ODQ72007.1 or ODQ73381.1 or ODQ75322.1 or ODQ69510.1 or ODQ70419.1 or ODQ72007.1 or ODQ73381.1 or ODQ75322.1 or ODQ69191.1 or ODQ69510.1 or ODQ70419.1 or ODQ72007.1 or ODQ73381.1 or ODQ75322.1 or ODQ70788.1 or ODQ69191.1 or ODQ69510.1 or ODQ70419.1 or ODQ72007.1 or ODQ73381.1 or ODQ75322.1
   Note: Included by getModelFromHomology

20. raffinose invertase, EC 5.3.1.16
   raffinose => D-fructose + melibiose  (extracellular)
   Genes: ODQ74157.1
   Note: Included by getModelFromHomology